One subsystem of RA11 (SystemsBioinformatics/pub-data), a genome-scale metabolic model of Pseudomonas putida KT2440: 3 reactions and 3 genes.

- 2 H+ + 5-phospho-alpha-D-ribose 1-diphosphate + quinolinate → CO2 + beta-nicotinate D-ribonucleotide + diphosphate in the system. quinolinate phosphoribosyltransferase (decarboxylating);nicotinate-nucleotide pyrophosphorylase;quinolinate phosphoribosyl transferase (decarboxylating) (EC 2.4.2.19), encoded by PP_0787.
- ATP + beta-nicotinate D-ribonucleotide + H+ → nicotinate adenine dinucleotide + diphosphate in the system. nicotinamide mononucleotide adenylyltransferase;nicotinate nucleotide adenylyltransferase;nicotinate mononucleotide adenylyltransferase;nicotinate-mononucleotide adenylyltransferase (EC 2.7.7.18), encoded by PP_4810.
- ATP + nicotinate adenine dinucleotide + L-glutamine + H2O → AMP + L-glutamate + NAD+ + diphosphate + H+ in the system. NAD+ synthetase, glutamine dependent;glutamine-dependent NAD synthase;glutamine-dependent NAD(+) synthetase;NAD synthetase (glutamine dependent) (EC 6.3.5.1), encoded by PP_4869.

Subsystem: NAD biosynthesis from 2-amino-3-carboxymuconate semialdehyde